One subsystem of Path2Models BMID000000142331, a genome-scale metabolic model of Candidatus Portiera aleyrodidarum BT-QVLC: 7 reactions and 8 genes.
The model assigns no subsystems; reactions are grouped by the KEGG pathway of their KEGG reaction, so a group may be only a fragment of its pathway. Arrows are two-way because the pipeline did not curate directions.

reaction | equation | compartment | EC | gene rule | PMID
pyruvate:thiamin diphosphate acetaldehydetransferase (decarboxylating) | H(+) + H(+) + pyruvate + Thiamine diphosphate <=> CO(2) + 2-Hydroxyethyl-ThPP | intracellular | 1.2.4.1, 2.2.1.6, 4.1.1.1 | C548_139 or C548_275 or C548_276 or C548_112 or C548_138 | -
R03270 | H(+) + [Dihydrolipoyllysine-residue acetyltransferase] S-acetyldihydrolipoyllysine + Thiamine diphosphate <=> 2-Hydroxyethyl-ThPP + Enzyme N6-(lipoyl)lysine | intracellular | 1.2.4.1 | C548_139 or C548_112 or C548_138 | -
enzyme N6-(dihydrolipoyl)lysine:NAD+ oxidoreductase | H(+) + NADH(2-) + Enzyme N6-(lipoyl)lysine <=> dihydrolipoylprotein + NAD(+) | intracellular | 1.8.1.4 | C548_112 or C548_110 or C548_111 or C548_138 or C548_139 | -
acetyl-CoA:enzyme N6-(dihydrolipoyl)lysine S-acetyltransferase | dihydrolipoylprotein + acetyl-CoA(4-) <=> CoA + [Dihydrolipoyllysine-residue acetyltransferase] S-acetyldihydrolipoyllysine | intracellular | 2.3.1.12 | C548_138 or C548_112 or C548_139 | -
pyruvate:ferredoxin 2-oxidoreductase (CoA-acetylating) | H(+) + CO(2) + reduced ferredoxin + acetyl-CoA(4-) <=> CoA + oxidized ferredoxin + pyruvate | intracellular | 1.2.7.-, 1.2.7.1 | C548_112 or C548_138 or C548_139 | -
Acetyl-CoA:formate C-acetyltransferase | CoA + pyruvate <=> acetyl-CoA(4-) + formate | intracellular | 1.97.1.4, 2.3.1.54 | C548_112 or C548_138 or C548_139 | -
acetyl-CoA:3-methyl-2-oxobutanoate C-acetyltransferase (thioester-hydrolysing, carboxymethyl-forming) | H2O + acetyl-CoA(4-) + 3-methyl-2-oxobutanoate <=> H(+) + CoA + (2S)-2-isopropylmalate(2-) | intracellular | 2.3.3.13, 4.1.3.12 | C548_150 | -

Subsystem: Pyruvate metabolism